One subsystem of TorientalisShintoku (maureencarey/paradigm), a genome-scale metabolic model of an organism or community that the file does not name: 42 reactions and 8 genes.
The model file names no subsystems; reactions are grouped by the subsystem or pathway that their identifiers have in BiGG, VMH, KEGG or MetaCyc, so a group may be only a fragment of its pathway.

- ATP [cytosol] + H2O [cytosol] + Phosphatidylethanolamine (18:0/18:2(9Z,12Z)) [cytosol] => ADP [cytosol] + H+ [cytosol] + Phosphatidylethanolamine (18:0/18:2(9Z,12Z)) [extracellular space] + Phosphate [cytosol]. Aminophospholipid translocase (pe1801829Z12Z), extracellular, encoded by TOT_030000372-t26_1-p1. MetaNetX MNXR102447.
- ATP [cytosol] + H2O [cytosol] + Phosphatidylethanolamine (18:1(11Z)/18:2(9Z,12Z)) [cytosol] => ADP [cytosol] + H+ [cytosol] + Phosphatidylethanolamine (18:1(11Z)/18:2(9Z,12Z)) [extracellular space] + Phosphate [cytosol]. Aminophospholipid translocase (pe18111Z1829Z12Z), extracellular, encoded by TOT_030000372-t26_1-p1. MetaNetX MNXR102452.
- ATP [cytosol] + H2O [cytosol] + Phosphatidylethanolamine (18:1(11Z)/18:3(5Z,9Z,12Z)) [cytosol] => ADP [cytosol] + H+ [cytosol] + Phosphatidylethanolamine (18:1(11Z)/18:3(5Z,9Z,12Z)) [extracellular space] + Phosphate [cytosol]. Aminophospholipid translocase (pe18111Z1835Z9Z12Z), extracellular, encoded by TOT_030000372-t26_1-p1. MetaNetX MNXR102453.
- ATP [cytosol] + H2O [cytosol] + Phosphatidylethanolamine (18:1(9Z)/18:1(9Z)) [cytosol] => ADP [cytosol] + H+ [cytosol] + Phosphatidylethanolamine (18:1(9Z)/18:1(9Z)) [extracellular space] + Phosphate [cytosol]. Aminophospholipid translocase (pe1819Z1819Z), extracellular, encoded by TOT_030000372-t26_1-p1. MetaNetX MNXR102455.
- ATP [cytosol] + H2O [cytosol] + Phosphatidylethanolamine (18:1(9Z)/18:4(5Z,9Z,12Z,15Z)) [cytosol] => ADP [cytosol] + H+ [cytosol] + Phosphatidylethanolamine (18:1(9Z)/18:4(5Z,9Z,12Z,15Z)) [extracellular space] + Phosphate [cytosol]. Aminophospholipid translocase (pe1819Z1845Z9Z12Z15Z), extracellular, encoded by TOT_030000372-t26_1-p1. MetaNetX MNXR102458.
- ATP [cytosol] + H2O [cytosol] + Phosphatidylglycerophosphate (1-(11Z)-octadecenoyl,2-hexadecanoyl, 18:1(11Z)/16:0) [cytosol] => ADP [cytosol] + H+ [cytosol] + Phosphatidylglycerophosphate (1-(11Z)-octadecenoyl,2-hexadecanoyl, 18:1(11Z)/16:0) [extracellular space] + Phosphate [cytosol]. Aminophospholipid translocase (pgp18111Z160), extracellular, encoded by TOT_030000372-t26_1-p1. MetaNetX MNXR102556.
- D-Fructose [extracellular space] + H+ [extracellular space] => D-Fructose [cytosol] + H+ [cytosol]. D fructose transport in via proton symport, encoded by TOT_010001014-t26_1-p1 or TOT_030000802-t26_1-p1. MetaNetX MNXR99664.
- ATP [cytosol] + H2O [cytosol] + 1-Phosphatidyl-D-myo-inositol (1-(9Z)-octadecenoyl,2-hexadecanoyl, 18:1(9Z)/16:0) [cytosol] => ADP [cytosol] + H+ [cytosol] + 1-Phosphatidyl-D-myo-inositol (1-(9Z)-octadecenoyl,2-hexadecanoyl, 18:1(9Z)/16:0) [extracellular space] + Phosphate [cytosol]. Aminophospholipid translocase (pail1819Z160), extracellular, encoded by TOT_030000372-t26_1-p1. MetaNetX MNXR102330.
- ATP [cytosol] + H2O [cytosol] + Phosphatidylethanolamine (18:0/18:1(9Z)) [cytosol] => ADP [cytosol] + H+ [cytosol] + Phosphatidylethanolamine (18:0/18:1(9Z)) [extracellular space] + Phosphate [cytosol]. Aminophospholipid translocase (pe1801819Z), extracellular, encoded by TOT_030000372-t26_1-p1. MetaNetX MNXR102446.
- ATP [cytosol] + H2O [cytosol] + Phosphatidylethanolamine (18:1(9Z)/18:2(9Z,12Z)) [cytosol] => ADP [cytosol] + H+ [cytosol] + Phosphatidylethanolamine (18:1(9Z)/18:2(9Z,12Z)) [extracellular space] + Phosphate [cytosol]. Aminophospholipid translocase (pe1819Z1829Z12Z), extracellular, encoded by TOT_030000372-t26_1-p1. MetaNetX MNXR102456.
- ATP [cytosol] + H2O [cytosol] + Phosphatidylglycerol (1-(11Z)-octadecenoyl,2-hexadecanoyl, 18:1(11Z)/16:0) [cytosol] => ADP [cytosol] + H+ [cytosol] + Phosphatidylglycerol (1-(11Z)-octadecenoyl,2-hexadecanoyl, 18:1(11Z)/16:0) [extracellular space] + Phosphate [cytosol]. Aminophospholipid translocase (pg18111Z160), extracellular, encoded by TOT_030000372-t26_1-p1. MetaNetX MNXR102522.
- ATP [cytosol] + H2O [cytosol] + Phosphatidylglycerol (1-(9Z)-octadecenoyl,2-hexadecanoyl, 18:1(9Z)/16:0) [cytosol] => ADP [cytosol] + H+ [cytosol] + Phosphatidylglycerol (1-(9Z)-octadecenoyl,2-hexadecanoyl, 18:1(9Z)/16:0) [extracellular space] + Phosphate [cytosol]. Aminophospholipid translocase (pg1819Z160), extracellular, encoded by TOT_030000372-t26_1-p1. MetaNetX MNXR102523.
- ATP [cytosol] + H2O [cytosol] + Phosphatidylglycerophosphate (1-(9Z)-octadecenoyl,2-hexadecanoyl, 18:1(9Z)/16:0) [cytosol] => ADP [cytosol] + H+ [cytosol] + Phosphatidylglycerophosphate (1-(9Z)-octadecenoyl,2-hexadecanoyl, 18:1(9Z)/16:0) [extracellular space] + Phosphate [cytosol]. Aminophospholipid translocase (pgp1819Z160), extracellular, encoded by TOT_030000372-t26_1-p1. MetaNetX MNXR102557.
- Acetate [extracellular space] + H+ [extracellular space] => Acetate [cytosol] + H+ [cytosol]. Acetate reversible transport via proton symport, encoded by TOT_030000443-t26_1-p1. MetaNetX MNXR95429.
- D-Glucose [extracellular space] => D-Glucose [cytosol]. Glucose transport  uniport, encoded by TOT_010001014-t26_1-p1 or TOT_030000802-t26_1-p1. MetaNetX MNXR100188.
- H+ [extracellular space] + D-Mannose [extracellular space] => H+ [cytosol] + D-Mannose [cytosol]. D mannose transport in via proton symport, encoded by TOT_010001014-t26_1-p1 or TOT_030000802-t26_1-p1. MetaNetX MNXR101403.
- H+ [extracellular space] + Phosphate [extracellular space] => H+ [cytosol] + Phosphate [cytosol]. Phosphate reversible transport via symport, encoded by TOT_020000487-t26_1-p1 or TOT_020000489-t26_1-p1. Rhea 29939, 29940; MetaNetX MNXR102872.
- Fe2+ [extracellular space] + GTP [cytosol] + H2O [cytosol] => Fe2+ [cytosol] + GDP [cytosol] + H+ [cytosol] + Phosphate [cytosol]. Ferrous iron uptake (GTP-dependent), plasma membrane, encoded by TOT_030000298-t26_1-p1 or TOT_040000982-t26_1-p1. MetaNetX MNXR99502.
- ATP [cytosol] + H2O [cytosol] + Phosphatidylethanolamine (18:0/18:3(5Z,9Z,12Z)) [cytosol] => ADP [cytosol] + H+ [cytosol] + Phosphatidylethanolamine (18:0/18:3(5Z,9Z,12Z)) [extracellular space] + Phosphate [cytosol]. Aminophospholipid translocase (pe1801835Z9Z12Z), extracellular, encoded by TOT_030000372-t26_1-p1. MetaNetX MNXR102448.
- ATP [cytosol] + H2O [cytosol] + Phosphatidylethanolamine (18:0/18:4(5Z,9Z,12Z,15Z)) [cytosol] => ADP [cytosol] + H+ [cytosol] + Phosphatidylethanolamine (18:0/18:4(5Z,9Z,12Z,15Z)) [extracellular space] + Phosphate [cytosol]. Aminophospholipid translocase (pe1801845Z9Z12Z15Z), extracellular, encoded by TOT_030000372-t26_1-p1. MetaNetX MNXR102449.
- ATP [cytosol] + H2O [cytosol] + Phosphatidylethanolamine (18:1(11Z)/18:1(9Z)) [cytosol] => ADP [cytosol] + H+ [cytosol] + Phosphatidylethanolamine (18:1(11Z)/18:1(9Z)) [extracellular space] + Phosphate [cytosol]. Aminophospholipid translocase (pe18111Z1819Z), extracellular, encoded by TOT_030000372-t26_1-p1. MetaNetX MNXR102451.
- ATP [cytosol] + H2O [cytosol] + Phosphatidylethanolamine (18:1(11Z)/18:4(5Z,9Z,12Z,15Z)) [cytosol] => ADP [cytosol] + H+ [cytosol] + Phosphatidylethanolamine (18:1(11Z)/18:4(5Z,9Z,12Z,15Z)) [extracellular space] + Phosphate [cytosol]. Aminophospholipid translocase (pe18111Z1845Z9Z12Z15Z), extracellular, encoded by TOT_030000372-t26_1-p1. MetaNetX MNXR102454.
- ATP [cytosol] + H2O [cytosol] + Phosphatidylethanolamine (18:2(9Z,12Z)/18:3(5Z,9Z,12Z)) [cytosol] => ADP [cytosol] + H+ [cytosol] + Phosphatidylethanolamine (18:2(9Z,12Z)/18:3(5Z,9Z,12Z)) [extracellular space] + Phosphate [cytosol]. Aminophospholipid translocase (pe1829Z12Z1835Z9Z12Z), extracellular, encoded by TOT_030000372-t26_1-p1. MetaNetX MNXR102460.
- ATP [cytosol] + H2O [cytosol] + 1-Phosphatidyl-D-myo-inositol (1-(11Z)-octadecenoyl,2-hexadecanoyl, 18:1(11Z)/16:0) [cytosol] => ADP [cytosol] + H+ [cytosol] + 1-Phosphatidyl-D-myo-inositol (1-(11Z)-octadecenoyl,2-hexadecanoyl, 18:1(11Z)/16:0) [extracellular space] + Phosphate [cytosol]. Aminophospholipid translocase (pail18111Z160), extracellular, encoded by TOT_030000372-t26_1-p1. MetaNetX MNXR102329.
- ATP [cytosol] + H2O [cytosol] + Phosphatidylethanolamine (18:1(9Z)/18:3(5Z,9Z,12Z)) [cytosol] => ADP [cytosol] + H+ [cytosol] + Phosphatidylethanolamine (18:1(9Z)/18:3(5Z,9Z,12Z)) [extracellular space] + Phosphate [cytosol]. Aminophospholipid translocase (pe1819Z1835Z9Z12Z), extracellular, encoded by TOT_030000372-t26_1-p1. MetaNetX MNXR102457.
- H+ [cytosol] + Oxaloacetate [cytosol] => H+ [extracellular space] + Oxaloacetate [extracellular space]. Transport of Oxaloacetate, Proton Symport, no gene assigned.
- D-Glucose [extracellular space] + H+ [extracellular space] => D-Glucose [cytosol] + H+ [cytosol]. D-glucose transport in via proton symport, no gene assigned. MetaNetX MNXR100238.
- ATP [cytosol] + CoA [cytosol] + Hexadecanoate (n-C16:0) [extracellular space] => AMP [cytosol] + Palmitoyl-CoA (n-C16:0CoA) [cytosol] + Diphosphate [cytosol]. Uptake of Hexadecanoate by the enterocytes (EC 6.2.1.3), no gene assigned. MetaNetX MNXR102341.
- 2 Sodium [extracellular space] + Phosphate [extracellular space] => 2 Sodium [cytosol] + Phosphate [cytosol]. Phosphate transport in/out via two Na+ symporter, no gene assigned. MetaNetX MNXR102876.
- ATP [cytosol] + H2O [cytosol] => ADP [cytosol] + H+ [extracellular space] + Phosphate [cytosol]. ATPase  cytosolic (EC 3.6.4.11, 3.6.3.27, 3.6.4.2, 3.6.3.15, 3.6.4.4, 3.6.3.12, 3.6.3.20, 3.6.4.9, 3.6.3.25, 3.6.3.28, 3.6.3.22, 3.6.3.5, 3.6.3.37, 3.6.3.50, 3.6.3.51, 3.6.3.6, 3.6.3.7, 3.6.4.12, 3.6.3.46, 3.6.4.3, 3.6.4.6, 3.6.3.1, 3.6.3.9, 3.6.3.19, 3.6.3.39, 3.6.3.54, 3.6.4.10, 3.6.1.3, 3.6.4.8, 3.6.3.38, 3.6.3.26, 3.6.3.3, 3.6.3.2, 3.6.3.23, 3.6.3.21, 3.6.3.29, 3.6.3.42, 3.6.3.17, 3.6.3.40, 3.6.3.32, 3.6.3.43, 3.6.3.47, 3.6.3.30, 3.6.3.31, 3.6.3.44, 3.6.3.4, 3.6.1.8, 3.6.3.48, 3.6.3.53, 3.6.4.1, 3.6.3.8, 3.6.4.5, 3.6.3.18, 3.6.3.24, 3.6.1.5, 3.6.3.36, 3.6.3.14, 3.6.3.34, 3.6.3.41, 3.6.3.35, 3.6.4.7, 3.6.3.33, 3.6.3.52, 3.6.4.13, 3.6.3.10, 3.6.3.11, 3.6.3.16, 3.6.1.15, 3.6.3.49), no gene assigned. Rhea 13065, 13066; KEGG R00086; MetaNetX MNXR96131.
- ATP [cytosol] + H2O [cytosol] + Sulfate [cytosol] => ADP [cytosol] + H+ [cytosol] + Phosphate [cytosol] + Sulfate [extracellular space]. Active transport, no gene assigned. Rhea 10194, 10193; MetaNetX MNXR105437.
- ATP [cytosol] + Calcium [cytosol] + H2O [cytosol] => ADP [cytosol] + Calcium [extracellular space] + H+ [extracellular space] + Phosphate [cytosol]. Ca ATPase, no gene assigned.
- ATP [cytosol] + CoA [cytosol] + Tetradecanoate (n-C14:0) [extracellular space] => AMP [cytosol] + Diphosphate [cytosol] + Tetradecanoyl-CoA (n-C14:0CoA) [cytosol]. Uptake of uptake of Hexadecanoate by the enterocytes by the enterocytes, no gene assigned. MetaNetX MNXR104970.
- D-Glucose [extracellular space] + 2 H+ [extracellular space] => D-Glucose [cytosol] + 2 H+ [cytosol]. D-glucose transport in via proton symport, no gene assigned. MetaNetX MNXR100239.
- D-Galactose [extracellular space] + 2 H+ [extracellular space] => D-Galactose [cytosol] + 2 H+ [cytosol]. D-galactose transport  via proton symport, no gene assigned. MetaNetX MNXR100027.
- ATP [cytosol] + 2 Calcium [cytosol] + H2O [cytosol] => ADP [cytosol] + 2 Calcium [extracellular space] + H+ [extracellular space] + Phosphate [cytosol]. CAATPS, no gene assigned. MetaNetX MNXR96438.
- 2-Oxoglutarate [cytosol] + L-Malate [extracellular space] => 2-Oxoglutarate [extracellular space] + L-Malate [cytosol]. Alpha ketoglutaratemalate transporter, no gene assigned. MetaNetX MNXR95659.
- ATP [cytosol] + Reduced glutathione [cytosol] + H2O [cytosol] => ADP [cytosol] + Reduced glutathione [extracellular space] + H+ [cytosol] + Phosphate [cytosol]. ATP-binding Cassette (ABC) TCDB:3.A.1.208.15, no gene assigned. Rhea 29793, 29787; MetaNetX MNXR100447.
- ATP [cytosol] + H2O [cytosol] + Protoheme C34H30FeN4O4 [cytosol] => ADP [cytosol] + H+ [cytosol] + Protoheme C34H30FeN4O4 [extracellular space] + Phosphate [cytosol]. Heme Transport by ABCg2, no gene assigned.
- 1.5 Sodium [extracellular space] + Phosphate [extracellular space] => 1.5 Sodium [cytosol] + Phosphate [cytosol]. Phosphate transport in/out via Na+ symporter, no gene assigned. MetaNetX MNXR102875.
- ATP [cytosol] + H2O [cytosol] + Taurocholic acid [cytosol] => ADP [cytosol] + H+ [cytosol] + Phosphate [cytosol] + Taurocholic acid [extracellular space]. ABC bile acid transporter, no gene assigned. Rhea 50055, 50054; MetaNetX MNXR104744.
- ATP [cytosol] + H2O [cytosol] + Taurocholic acid [extracellular space] => ADP [cytosol] + H+ [cytosol] + Phosphate [cytosol] + Taurocholic acid [cytosol]. Bile Acid Transport by ABCa8, no gene assigned.

Subsystem: Transport, extracellular